AGORA2 Bacillus subtilis subsp subtilis 6051 HGW: Nucleotide interconversion
Organism: Bacillus subtilis subsp subtilis 6051 HGW
55 reactions and 40 genes.

- 2,3-cyclic UMP(1-) + H2O => 3-UMP(2-) + H+ in the cytosol. 2,3-Cyclic UMP 3-nucleotidohydrolase (EC 3.1.4.16), encoded by BSU6051_RS04260. MetaNetX MNXR34.
- 2,3-Cyclic CMP + H2O => 3-cmp + H+ in the cytosol. 2,3-Cyclic CMP 3-nucleotidohydrolase (EC 3.1.4.16), encoded by BSU6051_RS04260. MetaNetX MNXR35.
- 2,3-Cyclic AMP + H2O => 3-AMP(2-) + H+ in the cytosol. 2,3-Cyclic AMP 3-nucleotidohydrolase (EC 3.1.4.16), encoded by BSU6051_RS04260. MetaNetX MNXR36.
- 2,3-Cyclic GMP + H2O => 3-GMP + H+ in the cytosol. 2,3-Cyclic GMP 3-nucleotidohydrolase (EC 3.1.4.16), encoded by BSU6051_RS04260. MetaNetX MNXR37.
- AMP + ATP <=> 2 ADP in the cytosol. Adenylate Kinase (EC 2.7.4.3), encoded by BSU6051_RS00825. Rhea 12976; KEGG R00127; MetaNetX MNXR95450.
- AMP + triphosphate(5-) <=> ADP + Diphosphate in the cytosol. adenylate kinase (Inorganic triphosphate) (EC 2.7.4.3), encoded by BSU6051_RS00825. MetaNetX MNXR480.
- ATP => 3,5-cyclic AMP(1-) + Diphosphate in the cytosol. Adenylate Cyclase (EC 4.6.1.1), encoded by BSU6051_RS06215 or BSU6051_RS06215. Rhea 15392; KEGG R00089; MetaNetX MNXR95444.
- ADPribose + H2O => AMP + 2 H+ + alpha-D-Ribose 5-phosphate in the cytosol. ADPribose Diphosphatase (EC 3.6.1.13), encoded by BSU6051_RS12290. MetaNetX MNXR95480.
- H2O + adenosine 3,5-bismonophosphate(4-) => AMP + phosphate in the cytosol. 3, 5-Bisphosphate Nucleotidase (EC 3.1.3.7, 3.1.3.97), no gene assigned. Rhea 10043; KEGG R00188; MetaNetX MNXR96321.
- ATP + Cytidine => ADP + CMP + H+ in the cytosol. ATPcytidine 5-Phosphotransferase (EC 2.7.1.213, 2.7.1.48), encoded by BSU6051_RS14115. Rhea 24677; KEGG R00513; MetaNetX MNXR97041.
- Cytidine + GTP => CMP + GDP + H+ in the cytosol. cytidine kinase (GTP) (EC 2.7.1.213, 2.7.1.48), encoded by BSU6051_RS14115. Rhea 28165; KEGG R00517; MetaNetX MNXR97042.
- ATP + CMP <=> ADP + CDP in the cytosol. Cytidylate Kinase (CMP) (EC 2.7.4.14, 2.7.4.25), encoded by BSU6051_RS11935. Rhea 11603; KEGG R00512; MetaNetX MNXR97047.
- ATP + CDP <=> ADP + CTP in the cytosol. Nucleoside-Diphosphate Kinase (ATP:CDP) (EC 2.7.4.6), encoded by BSU6051_RS11850. Rhea 25240; KEGG R00570; MetaNetX MNXR101936.
- CDP + Reduced thioredoxin => dCDP + H2O + Oxidized thioredoxin in the cytosol. Ribonucleoside-Diphosphate Reductase (CDP) (EC 1.17.4.1), encoded by (BSU6051_RS10555 or BSU6051_RS09170 or BSU6051_RS10545) and (BSU6051_RS10565 or BSU6051_RS21235 or BSU6051_RS09165) and (BSU6051_RS09160 or BSU6051_RS10570). KEGG R02024; MetaNetX MNXR104064.
- ATP + dCMP <=> ADP + dCDP in the cytosol. Cytidylate Kinase (dCMP) (EC 2.7.4.13, 2.7.4.14, 2.7.4.25), encoded by BSU6051_RS11935. Rhea 25097; KEGG R01665; MetaNetX MNXR97053.
- ATP + dCDP <=> ADP + dCTP in the cytosol. Nucleoside-Diphosphate Kinase (ATP:dCDP) (EC 2.7.4.6), encoded by BSU6051_RS11850. Rhea 27681; KEGG R02326; MetaNetX MNXR101939.
- ATP + Deoxyuridine => ADP + dUMP + H+ in the cytosol. Deoxyuridine Kinase (ATP:Deoxyuridine) (EC 2.7.1.145, 2.7.1.21), encoded by BSU6051_RS19145. Rhea 28209; KEGG R02099; MetaNetX MNXR97817.
- dUMP + 5,10-Methylenetetrahydrofolate => 7,8-Dihydrofolate + dTMP in the cytosol. Thymidylate Synthase (EC 2.1.1.45), encoded by BSU6051_RS09320 or BSU6051_RS11405. KEGG R02101; MetaNetX MNXR104889.
- ATP + dTMP => ADP + dTDP in the cytosol. DTMP Kinase (EC 2.7.4.12, 2.7.4.13, 2.7.4.9), encoded by BSU6051_RS00195. Rhea 13520; KEGG R02094; MetaNetX MNXR97804.
- ATP + dTDP <=> ADP + dTTP in the cytosol. Nucleoside-Diphosphate Kinase (ATP:dTDP) (EC 2.7.4.6), encoded by BSU6051_RS11850. Rhea 27685; KEGG R02093; MetaNetX MNXR101937.
- Deoxyuridine + phosphate <=> 2-Deoxy-D-ribose 1-phosphate + uracil in the cytosol. Deoxyuridine Phosphorylase (EC 2.4.2.1, 2.4.2.2, 2.4.2.3, 2.4.2.4), encoded by (BSU6051_RS01080 or BSU6051_RS12225 or BSU6051_RS10360) or BSU6051_RS20325. Rhea 22827; KEGG R02484; MetaNetX MNXR97818.
- ATP + GMP <=> ADP + GDP in the cytosol. Guanylate Kinase (GMP:ATP) (EC 2.7.4.8), encoded by BSU6051_RS08315. Rhea 20783; KEGG R00332; MetaNetX MNXR100144.
- GMP + 2 H+ + NADPH => IMP + NADP+ + Ammonium in the cytosol. GMP Reductase (EC 1.7.1.7), encoded by BSU6051_RS16640. Rhea 17188; KEGG R01134; MetaNetX MNXR100382.
- L-aspartate + GTP + IMP => N6-(1,2-Dicarboxyethyl)-AMP + GDP + 2 H+ + phosphate in the cytosol. Adenylosuccinate Synthase (EC 6.3.4.4), encoded by BSU6051_RS20875. Rhea 15756; KEGG R01135; MetaNetX MNXR95495.
- H2O + IMP + NAD+ => H+ + NADH + Xanthosine 5-phosphate in the cytosol. IMP Dehydrogenase (EC 1.1.1.205), encoded by BSU6051_RS00070. Rhea 11711; KEGG R01130; MetaNetX MNXR100830.
- H2O + Xanthosine 5-phosphate => phosphate + xanthosine in the cytosol. 5-Nucleotidase (XMP) (EC 3.1.3.5), encoded by BSU6051_RS05025 or BSU6051_RS04260. Rhea 28533; KEGG R02719; MetaNetX MNXR102029.
- phosphate + xanthosine <=> alpha-D-Ribose 1-phosphate + Xanthine in the cytosol. Purine-Nucleoside Phosphorylase (Xanthosine) (EC 2.4.2.-, 2.4.2.1), encoded by BSU6051_RS10360 or BSU6051_RS12225 or BSU6051_RS01080. Rhea 27641; KEGG R02297; MetaNetX MNXR103349.
- Adenosine + phosphate <=> Adenine + alpha-D-Ribose 1-phosphate in the cytosol. Purine-Nucleoside Phosphorylase (Adenosine) (EC 2.4.2.1), encoded by BSU6051_RS12225 or BSU6051_RS10360 or BSU6051_RS01080. Rhea 27645; KEGG R01561; MetaNetX MNXR103343.
- Adenine + H2O + H+ => Hypoxanthine + Ammonium in the cytosol. adenine deaminase (EC 3.5.4.2), encoded by BSU6051_RS03640 or BSU6051_RS07730. Rhea 23691; KEGG R01244; MetaNetX MNXR95443.
- H2O + Hypoxanthine + NAD+ => H+ + NADH + Xanthine in the cytosol. hypoxanthine dehydrogenase (EC 1.17.1.4), encoded by BSU6051_RS16820 or BSU6051_RS16825 or BSU6051_RS16815. Rhea 24673; KEGG R01768; MetaNetX MNXR100747.
- ATP + GDP <=> ADP + GTP in the cytosol. Nucleoside-Diphosphate Kinase (ATP:GDP) (EC 2.7.4.6), encoded by BSU6051_RS11850. Rhea 27689; KEGG R00330; MetaNetX MNXR96119.
- ATP + UDP <=> ADP + UTP in the cytosol. Nucleoside-Diphosphate Kinase (ATP:UDP) (EC 2.7.4.6), encoded by BSU6051_RS11850. Rhea 25101; KEGG R00156; MetaNetX MNXR101935.
- ATP + Ammonium + UTP => ADP + CTP + 2 H+ + phosphate in the cytosol. CTP Synthase (NH3) (EC 6.3.4.2), encoded by BSU6051_RS19190. Rhea 16600; KEGG R00571; MetaNetX MNXR96944.
- Cytidine + UTP => CMP + H+ + UDP in the cytosol. UTPcytidine 5-phosphotransferase (EC 2.7.1.48), encoded by BSU6051_RS14115. MetaNetX MNXR73672.
- AMP + H2O => Adenosine + phosphate in the cytosol. 5-Nucleotidase (AMP) (EC 3.1.3.5), encoded by BSU6051_RS04260 or BSU6051_RS05025. Rhea 29378; KEGG R00183; MetaNetX MNXR102037.
- GMP + H2O => Guanosine + phosphate in the cytosol. 5-Nucleotidase (GMP) (EC 3.1.3.5), encoded by BSU6051_RS04260 or BSU6051_RS05025. Rhea 27717; KEGG R01227; MetaNetX MNXR100381.
- ADP + Reduced thioredoxin => dADP + H2O + Oxidized thioredoxin in the cytosol. Ribonucleoside-Diphosphate Reductase (ADP) (EC 1.17.4.1), encoded by (BSU6051_RS09165 or BSU6051_RS10565 or BSU6051_RS21235) and (BSU6051_RS10555 or BSU6051_RS10545 or BSU6051_RS09170) and (BSU6051_RS10570 or BSU6051_RS09160). KEGG R02017; MetaNetX MNXR104060.
- dATP + GMP <=> dADP + GDP in the cytosol. guanylate kinase (GMPdATP) (EC 2.7.4.8), encoded by BSU6051_RS08315. MetaNetX MNXR69139.
- ATP + dADP <=> ADP + dATP in the cytosol. Nucleoside-Diphosphate Kinase (ATP:dADP) (EC 2.7.4.6), encoded by BSU6051_RS11850. Rhea 27677; KEGG R01137; MetaNetX MNXR101940.
- ATP + dAMP(2-) <=> ADP + dADP in the cytosol. ATP:AMP Phosphotransferase Ec:2.7.4.11, encoded by BSU6051_RS00825. MetaNetX MNXR68634.
- GDP + Reduced thioredoxin => dGDP + H2O + Oxidized thioredoxin in the cytosol. Ribonucleoside-Diphosphate Reductase (GDP) (EC 1.17.4.1), encoded by (BSU6051_RS09160 or BSU6051_RS10570) and (BSU6051_RS10555 or BSU6051_RS10545 or BSU6051_RS09170) and (BSU6051_RS10565 or BSU6051_RS21235 or BSU6051_RS09165). KEGG R02019; MetaNetX MNXR104062.
- ATP + dGMP <=> ADP + dGDP in the cytosol. Deoxyguanylate Kinase (dGMP:ATP) (EC 2.7.4.12, 2.7.4.13, 2.7.4.8), encoded by BSU6051_RS08315. Rhea 12700; KEGG R02090; MetaNetX MNXR97320.
- ATP + dGDP <=> ADP + dGTP in the cytosol. Nucleoside-Diphosphate Kinase (ATP:dGDP) (EC 2.7.4.6), encoded by BSU6051_RS11850. Rhea 27693; KEGG R01857; MetaNetX MNXR96118.
- Reduced thioredoxin + UDP => dUDP + H2O + Oxidized thioredoxin in the cytosol. Ribonucleoside-Diphosphate Reductase (UDP) (EC 1.17.4.1), encoded by (BSU6051_RS10545 or BSU6051_RS09170 or BSU6051_RS10555) and (BSU6051_RS21235 or BSU6051_RS10565 or BSU6051_RS09165) and (BSU6051_RS10570 or BSU6051_RS09160). KEGG R02018; MetaNetX MNXR104066.
- ATP + dUDP <=> ADP + dUTP in the cytosol. Nucleoside-Diphosphate Kinase (ATP:dUDP) (EC 2.7.4.6), encoded by BSU6051_RS11850. Rhea 28585; KEGG R02331; MetaNetX MNXR101938.
- ATP + H+ + sulfate => 5-adenylyl sulfate(2-) + Diphosphate in the cytosol. Sulfate Adenylyltransferase (EC 2.7.7.4), encoded by BSU6051_RS05875 or BSU6051_RS08270. KEGG R00529; MetaNetX MNXR104240.
- 5-adenylyl sulfate(2-) + ATP => ADP + H+ + Phosphoadenosine phosphosulfate in the cytosol. Adenylyl-Sulfate Kinase (EC 2.7.1.25), encoded by BSU6051_RS08275 or BSU6051_RS05870. Rhea 24155; KEGG R00509; MetaNetX MNXR95159.
- ATP + Thymidine => ADP + dTMP + H+ in the cytosol. Thymidine Kinase (ATP:Thymidine) (EC 2.7.1.145, 2.7.1.21), encoded by BSU6051_RS19145. KEGG R01567; MetaNetX MNXR104885.
- ATP + UMP => ADP + UDP in the cytosol. uridylate kinase (UMP) (EC 2.7.4.22), no gene assigned.
- Cytidine + ITP(3-) => CMP + H+ + IDP(3-) in the cytosol. ITPcytidine 5-phosphotransferase (EC 2.7.4.14), encoded by BSU6051_RS11935. MetaNetX MNXR73711.
- ATP + IDP(3-) <=> ADP + ITP(3-) in the cytosol. Nucleoside-Diphosphate Kinase (ATP:IDP) (EC 2.7.4.6), encoded by BSU6051_RS11850. Rhea 30350; KEGG R00722; MetaNetX MNXR101941.
- ATP + 2-deoxyadenosine => ADP + dAMP(2-) + H+ in the cytosol. Deoxyadenosine Kinase (EC 2.7.1.145, 2.7.1.74, 2.7.1.76), encoded by (BSU6051_RS00105 or BSU6051_RS00100) and (BSU6051_RS00105 or BSU6051_RS00100). Rhea 23455; KEGG R02089; MetaNetX MNXR97079.
- dAMP(2-) + H2O => 2-deoxyadenosine + phosphate in the cytosol. 5-Nucleotidase (dAMP) (EC 3.1.3.5, 3.1.3.89), encoded by BSU6051_RS04260 or BSU6051_RS05025. Rhea 29374; KEGG R02088; MetaNetX MNXR102036.
- dGMP + H2O => Deoxyguanosine + phosphate in the cytosol. 5-Nucleotidase (dGMP) (EC 3.1.3.5, 3.1.3.89), encoded by BSU6051_RS05025 or BSU6051_RS04260. Rhea 29382; KEGG R01968; MetaNetX MNXR102038.
- ATP + Deoxyguanosine => ADP + dGMP + H+ in the cytosol. ATP:Deoxyguanosine 5-Phosphotransferase (EC 2.7.1.113), encoded by (BSU6051_RS00105 or BSU6051_RS00100) and (BSU6051_RS00100 or BSU6051_RS00105). MetaNetX MNXR1527.